Faecimonas_intestinavium_corn_gapFilled_adapted (ParkinsonLab/Chicken_microbiome): glycogen degradation I
Organism: an organism or community that the file does not name
5 reactions and 1 gene.

1. alpha-D-Glucose 1-phosphate 1,6-phosphomutase (rxn00704_c0), EC 5.4.2.2, 2.7.5.1
   Glucose-1-phosphate <=> D-glucose-6-phosphate  (cytosol)
   Genes: k141_185_2455_3771
   KEGG R08639; MetaNetX MNXR102548

2. D-Ribose 1,5-phosphomutase (rxn00778_c0), EC 5.4.2.2, 2.7.5.1
   Ribose 1-phosphate <=> ribose-5-phosphate  (cytosol)
   Genes: k141_185_2455_3771
   MetaNetX MNXR106810

3. alpha-D-Hexose 1-phosphate 1,6-phosphomutase (rxn02379_c0), EC 5.4.2.2, 2.7.5.1
   alpha-D-Hexose 1-phosphate <=> alpha-D-Hexose 6-phosphate  (cytosol)
   Genes: k141_185_2455_3771
   KEGG R03319; MetaNetX MNXR108091

4. alpha-D-glucose 1,6-phosphomutase (rxn12204_c0), EC 5.4.2.2, 2.7.5.1
   Glucose-1-phosphate <=> beta-D-Glucose 6-phosphate  (cytosol)
   Genes: k141_185_2455_3771

5. D-Ribose 1,5-phosphomutase (rxn15115_c0), EC 5.4.2.2, 2.7.5.1
   Ribose 1-phosphate <=> alpha-D-Ribose 5-phosphate  (cytosol)
   Genes: k141_185_2455_3771